Galactose metabolism in an organism or community that the file does not name
Subsystem of M_xanthus_model_V5_4 (BondonMickael/M_xanthus-E_coli-Predation), a genome-scale metabolic model of an organism or community that the file does not name. It holds 7 reactions and 11 genes.
The model file names no subsystems; reactions are grouped by the subsystem or pathway that their identifiers have in BiGG, VMH, KEGG or MetaCyc, so a group may be only a fragment of its pathway.

1. UTP:D-Tagatose 6-phosphate 1-phosphotransferase (rxn02316_c), EC 2.7.1.11
   D-Tagatose 6-phosphate + UTP -> H+ + D-Tagatose 1,6-biphosphate + UDP  (cytosol)
   Genes: MXAN_4016 and MXAN_2372

2. ATP:D-tagatose-6-phosphate 1-phosphotransferase (rxn02314_c), EC 2.7.1.56, 2.7.1.11, 2.7.1.144
   ATP + D-Tagatose 6-phosphate <-> ADP + H+ + D-Tagatose 1,6-biphosphate  (cytosol)
   Genes: MXAN_4016 and MXAN_2372

3. ITP:D-Tagatose 6-phosphate 1-phosphotransferase (rxn02317_c), EC 2.7.1.11
   ITP + D-Tagatose 6-phosphate <-> H+ + IDP + D-Tagatose 1,6-biphosphate  (cytosol)
   Genes: MXAN_4016 and MXAN_2372

4. CTP:D-Tagatose 6-phosphate 1-phosphotransferase (rxn02315_c), EC 2.7.1.11
   CTP + D-Tagatose 6-phosphate -> CDP + H+ + D-Tagatose 1,6-biphosphate  (cytosol)
   Genes: MXAN_4016 and MXAN_2372

5. UDPglucose 4-epimerase (rxn00214_c), EC 5.1.3.2
   UDP-glucose <-> UDP-galactose  (cytosol)
   Genes: MXAN_1947 and MXAN_3507 and MXAN_1638 and MXAN_1531 and MXAN_1595 and MXAN_4027 and MXAN_1639

6. Lactose galactohydrolase (rxn15230_c), EC 3.2.1.108, 3.2.1.23
   H2O + LACT <-> alpha-D-Glucose + Galactose  (cytosol)
   Genes: MXAN_6303

7. D-galactose 1-epimerase [c] (rxn40368_c)
   Galactose <-> alpha-D-Galactose  (cytosol)
   Genes: MXAN_5892

Genes: MXAN_4016, MXAN_2372, MXAN_1947, MXAN_3507, MXAN_1638, MXAN_1531, MXAN_1595, MXAN_4027, MXAN_1639, MXAN_5892, MXAN_6303